AGORA2 Escherichia coli 93 0624: N-glycan degradation
Organism: Escherichia coli 93 0624
6 reactions and 6 genes.

1. CMP-N-acetylneuraminate:alpha-N-acetylneuraminyl-2,3-beta-D-galactoside alpha-2,8-N-acetylneuraminyltransferase (ANANBGANANT)
   CMP-N-acetyl-beta-neuraminate(2-) + alpha-N-acetylneuraminosyl-(2->3)-beta-D-galactosyl-(1->4)-beta-D-glucosylceramide(1-) ⇌ CMP + GD3 + H+  (cytosol)
   Genes: WP_000347235.1 or EC930624_RS23735

2. CMP-N-acetylneuraminate:alpha-N-acetylneuraminyl-2,3-beta-D-galactoside alpha-2,8-N-acetylneuraminyltransferase (ANANGAANT)
   alpha-N-Acetylneuraminyl-2,3-beta-D-galactosyl-R + CMP-N-acetyl-beta-neuraminate(2-) ⇌ alpha-N-Acetylneuraminyl-2,8-alpha-N-acetylneuraminyl-2,3-beta-D- galactosyl-R + CMP + H+  (cytosol)
   Genes: EC930624_RS23735 or WP_000347235.1

3. Acylneuraminyl hydrolase (ANH)
   N-acetylneuraminate + GT1b ⇌ GQ1 + H2O  (cytosol)
   Genes: WP_000871519.1

4. Acylneuraminyl hydrolase (ANMNLH)
   N-acetylneuraminate + D-galactosyl-N-acylsphingosine + H+ ⇌ N-Acetylneuraminyl-Galactosylceramide + H2O  (cytosol)
   Genes: WP_000871519.1

5. D-Galactosyl-N-acetyl-D-galactosaminyl-(N-acetylneuraminyl)-D- galactosyl-D-glucosylceramide galactohydrolase (GAGDGGCGH)
   ganglioside GM1 + H2O ⇌ N-Acetyl-D-galactosaminyl-1,4-beta-N-acetylneuraminyl-2,3-alpha-D- galactosyl-1,4-beta-D-glucosylceramide + D-Galactose  (cytosol)
   Genes: EC930624_RS03200

6. UDP-alpha-D-galactose:D-galactosyl-(1->4)-beta-D-glucosyl-R 3-beta-galactosyltransferase (GALGGT)
   D-Galactosyl-1,4-beta-D-glucosyl-R + UDP-D-galactose(2-) ⇌ D-Galactosyl-1,3-beta-D-galactosyl-1,4-beta-D-glucosyl-R + H+ + UDP  (cytosol)
   Genes: WP_000139659.1 or EC930624_RS17755